One subsystem of Pseudomonas_aeruginosa_H27930_SEED_model (liaochen1988/Source_code_for_Pseudomonas_Metabolomics_Paper), a genome-scale metabolic model of Pseudomonas aeruginosa: 14 reactions and 18 genes.
The model file names no subsystems; reactions are grouped by the subsystem or pathway that their identifiers have in BiGG, VMH, KEGG or MetaCyc, so a group may be only a fragment of its pathway.

reaction | equation | compartment | EC | gene rule | PMID
rxn01203 | 2,4-Dihydroxyhept-2-enedioate -> Pyruvate + 4-Oxobutanoate | cytosol_0 | 4.1.2.- | fig|287.6617.peg.857 | -
Homogentisate:oxygen 1,2-oxidoreductase (decyclizing) | O2 + Homogentisate <-> H+ + 4-Maleylacetoacetate | cytosol_0 | 1.13.11.5 | fig|287.6617.peg.3188 | -
3-Hydroxyphenylacetate,NADH:oxygen oxidoreductase (3-hydroxylating) | NADH + O2 + H+ + 3-Hydroxyphenylacetate -> H2O + NAD + Homoprotocatechuate | cytosol_0 | 1.14.13.3, 1.14.14.9 | fig|287.6617.peg.2898 or fig|287.6617.peg.890 | -
3,4-Dihydroxyphenylacetate:oxygen 2,3-oxidoreductase (decyclizing) | O2 + Homoprotocatechuate -> H+ + 5-Carboxymethyl-2-hydroxymuconic semialdehyde | cytosol_0 | 1.13.11.15 | fig|287.6617.peg.861 or fig|287.6617.peg.861 | -
5-carboxymethyl-2-hydroxymuconic-semialdehyde:NAD+ oxidoreductase | H2O + NAD + 5-Carboxymethyl-2-hydroxymuconic semialdehyde -> NADH + 2 H+ + 5-Carboxymethyl-2-hydroxymuconate | cytosol_0 | 1.1.1.312, 1.2.1.45, 1.2.1.60 | fig|287.6617.peg.862 | -
5 Carboxymethyl 2 hydroxymuconate delta2 delta4 2 oxo delta3 isomerase | 5-Carboxymethyl-2-hydroxymuconate <-> 5-Carboxy-2-oxohept-3-enedioate | cytosol_0 | 5.3.3.10 | fig|287.6617.peg.860 | -
5-Oxopent-3-ene-1,2,5-tricarboxylate carboxy-lyase | H+ + 5-Carboxy-2-oxohept-3-enedioate -> CO2 + 2-Hydroxyhepta-2,4-dienedioate | cytosol_0 | 4.1.1.68 | fig|287.6617.peg.864 | -
rxn02885 | 2-Hydroxyhepta-2,4-dienedioate -> 2-Oxohept-3-enedioate | cytosol_0 | 5.3.2.M1, 5.3.3.- | fig|287.6617.peg.863 | -
L tyrosine carboxy lyase tyramine forming | H+ + L-Tyrosine -> CO2 + Tyramine | cytosol_0 | 4.1.1.25, 4.1.1.28 | fig|287.6617.peg.1361 | -
rxn02883 | 2,4-Dihydroxyhept-2-enedioate -> H2O + 2-Oxohept-3-enedioate | cytosol_0 | 4.2.1.- | fig|287.6617.peg.858 | -
4-hydroxyphenylacetate,NADH:oxygen oxidoreductase (3-hydroxylating) | NADH + O2 + H+ + 4-Hydroxyphenylacetate -> H2O + NAD + Homoprotocatechuate | cytosol_0 | 1.14.13.3, 1.14.14.9 | fig|287.6617.peg.2898 or fig|287.6617.peg.890 | -
3 4 Dihydroxy L phenylalanine carboxy lyase | H+ + L-Dopa <-> CO2 + Dopamine | cytosol_0 | 4.1.1.25, 4.1.1.28 | fig|287.6617.peg.1361 | -
Gentisate:oxygen 1,2-oxidoreductase (decyclizing) | O2 + Gentisate <-> H+ + Maleylpyruvate | cytosol_0 | 1.13.11.4 | fig|287.6617.peg.2666 | -
3,4-Dihydroxyphenylethyleneglycol:NAD+ oxidoreductase | NAD + 3,4-Dihydroxyphenylethyleneglycol <-> NADH + H+ + 3,4-Dihydroxymandelaldehyde | cytosol_0 | 1.1.1.1 | fig|287.6617.peg.4139 or fig|287.6617.peg.5752 or fig|287.6617.peg.3206 or fig|287.6617.peg.3070 or fig|287.6617.peg.2878 or fig|287.6617.peg.6002 | -

Genes: fig|287.6617.peg.863, fig|287.6617.peg.857, fig|287.6617.peg.3188, fig|287.6617.peg.860, fig|287.6617.peg.861, fig|287.6617.peg.862, fig|287.6617.peg.2898, fig|287.6617.peg.890, fig|287.6617.peg.1361, fig|287.6617.peg.858, fig|287.6617.peg.2666, fig|287.6617.peg.864, fig|287.6617.peg.4139, fig|287.6617.peg.5752, fig|287.6617.peg.3206, fig|287.6617.peg.3070, fig|287.6617.peg.2878, fig|287.6617.peg.6002

Subsystem: Tyrosine metabolism